Organism: Saccharomyces cerevisiae S288C
Source: YMDB

## Reactions of these enzymes among the pathway's metabolites
1. PA(14:1(11Z)/15:0) + Hydrogen Ion + Cytidine triphosphate => Pyrophosphate + CDP-DG(14:1(11Z)/15:0); enzyme: Phosphatidate cytidylyltransferase (CDS1), Phosphatidate cytidylyltransferase, mitochondrial (TAM41)
2. CDP-DG(14:1(11Z)/15:0) + Glycerol 3-phosphate => PGP(16:0/16:0) + Hydrogen Ion + Cytidine monophosphate; enzyme: CDP-diacylglycerol--glycerol-3-phosphate 3-phosphatidyltransferase (PGS1)
3. PGP(16:0/16:0) + water => phosphate + PG(16:0/16:0); enzyme: Phosphatidylglycerophosphatase GEP4, mitochondrial (GEP4)
4. PG(16:0/16:0) + CDP-DG(16:1(11Z)/25:1(11Z)) => Cytidine monophosphate + Hydrogen Ion + CL(14:1(11Z)/15:0/16:1(11Z)/25:1(11Z)); enzyme: Cardiolipin synthase (CRD1)
5. CL(14:1(11Z)/15:0/16:1(11Z)/25:1(11Z)) => 1-MLCL(0:0/16:0/16:0/16:0); enzyme: Cld1p (N1P9W4)
6. 2-MLCL(16:0/16:0/16:0/0:0) => CL(14:1(11Z)/15:0/16:1(11Z)/25:1(11Z)); enzyme: Taz1p (N1NWI7)

## Proteins
Probable 1-acyl-sn-glycerol-3-phosphate acyltransferase (SLC1, YDL052C, P33333); Glycerol-3-phosphate O-acyltransferase 1 (GPT1, YBL011W, P32784); Glycerol-3-phosphate O-acyltransferase 2 (GPT2, YKR067W, P36148); Lysophospholipid acyltransferase (ALE1, YOR175C, Q08548); CDP-diacylglycerol--glycerol-3-phosphate 3-phosphatidyltransferase (PGS1, YCL004W, P25578); Phosphatidate cytidylyltransferase (CDS1, YBR029C, P38221); Cardiolipin synthase (CRD1, YDL142C, Q07560); Lipase 5 (TGL5, YOR081C, Q12043); Lipase 4 (TGL4, YKR089C, P36165); Phosphatidylglycerophosphatase GEP4, mitochondrial (GEP4, YHR100C, P38812); Taz1p (N1NWI7); Cld1p (N1P9W4); Mitochondrial distribution and morphology protein 35 (MDM35, YKL053C-A, O60200); Mitochondrial distribution and morphology protein 10 (MDM10, YAL010C, P18409); Maintenance of mitochondrial morphology protein 1 (MMM1, YLL006W, P41800); Mitochondrial distribution and morphology protein 34 (MDM34, YGL219C, P53083); Phosphatidate cytidylyltransferase, mitochondrial (TAM41, YGR046W, P53230); Protein UPS1, mitochondrial (UPS1, YLR193C, Q05776); Lysophosphatidic acid:oleoyl-CoA acyltransferase 1 (LOA1, YPR139C, Q06508); Mitochondrial distribution and morphology protein 12 (MDM12, YOL009C, Q92328)

## Metabolites
Coenzyme A; Glycerol 3-phosphate; Pyrophosphate; LPA(16:0/0:0); Cytidine triphosphate; Palmityl-CoA; Dihydroxyacetone phosphate; Cytidine monophosphate; NADPH; NADP; hexadec-2-enoyl-CoA; palmitoyl-CoA; hydron; water; phosphate; PA(16:0/16:1(9Z)); CL(14:1(11Z)/15:0/16:1(11Z)/25:1(11Z)); 1-MLCL(0:0/16:0/16:0/16:0); 2-MLCL(16:0/16:0/16:0/0:0); CDP-DG(14:1(11Z)/15:0); CDP-DG(16:1(11Z)/25:1(11Z)); PA(14:1(11Z)/15:0); PGP(16:0/16:0); PG(16:0/16:0); Glycerone phosphate

Pathway: Cardiolipin Biosynthesis CL(14:1(11Z)/15:0/16:1(11Z)/25:1(11Z)) (PW009759)